SRR9219833.asm1 (Gibbons-Lab/2021_microbiome_course_data), a genome-scale metabolic model of an organism or community that the file does not name: subsystems with one or two reactions
The model file names no subsystems; reactions are grouped by the subsystem or pathway that their identifiers have in BiGG, VMH, KEGG or MetaCyc, so a group may be only a fragment of its pathway.

Pantothenate and CoA biosynthesis
1. 2-dehydropantoate formaldehyde-lyase (3-methyl-2-oxobutanoate-forming), EC 2.1.2.11, 4.1.2.12
   2-Dehydropantoate <=> 3-Methyl-2-oxobutanoate + Formaldehyde  (cytosol)

Benzoate degradation
1. 3-oxoadipyl-CoA thiolase, EC 2.3.1.16, 2.3.1.174
   Coenzyme A + 3-Oxoadipyl-CoA => Acetyl-CoA + Succinyl-CoA  (cytosol)
2. 4 carboxymuconolactone decarboxylase, EC 4.1.1.44
   4-Carboxymuconolactone + H+ => 5-Oxo-4,5-dihydrofuran-2-acetate + CO2  (cytosol)
   Genes: k141_16_384

Aminosugars metabolism
1. Phosphoacetylglucosamine mutase, EC 5.4.2.3
   N-Acetyl-D-glucosamine 6-phosphate <=> N-Acetyl-D-glucosamine 1-phosphate  (cytosol)
   Genes: k141_38_3

Riboflavin metabolism
1. Acid phosphatase (FMN), EC 3.1.3.102, 3.1.3.2
   FMN C17H19N4O9P + H2O => Phosphate + Riboflavin C17H20N4O6  (cytosol)
   Genes: k141_30_21 or k141_39_433
2. Diaminohydroxyphosphoribosylaminopyrimidine deaminase
   2 5 Diamino 6 hydroxy 4 5 phosphoribosylamino pyrimidine + H2O + H+ => 5-Amino-6-(5'-phosphoribosylamino)uracil + Ammonium  (cytosol)
   Genes: k141_39_461

Selenoamino acid metabolism
1. O3-Acetyl-L-serine acetate-lyase (adding hydrogen sulfide), cytosol, EC 2.5.1.47
   O-Acetyl-L-serine + Selenide => Acetate + Selenocysteine  (cytosol)
   Genes: k141_16_16
2. Selenocysteine lyase (nadph)
   Nicotinamide adenine dinucleotide phosphate - reduced + Selenocysteine => L-Alanine + Nicotinamide adenine dinucleotide phosphate + Selenide  (cytosol)
   Genes: k141_16_280

Alternate Carbon, Butanediol Metabolism
1. Acetoin dehydrogenase
   R Acetoin + Coenzyme A + Nicotinamide adenine dinucleotide => Acetaldehyde + Acetyl-CoA + H+ + Nicotinamide adenine dinucleotide - reduced  (cytosol)
   Genes: k141_16_394

Nucleotides
1. Adenylate kinase (d form)
   DAMP + DATP <=> 2 DADP  (cytosol)
   Genes: k141_39_381

Coenzymes and prosthetic groups
1. 4 amino 5 hydroxymethyl 2 methylpyrimidine synthetase
   5-amino-1-(5-phospho-D-ribosyl)imidazole + H2O => 4-Amino-5-hydroxymethyl-2-methylpyrimidine + Glycolaldehyde + 0.5 O2 + Phosphate  (cytosol)
   Genes: k141_16_340

Amino acid metabolism: Cysteine and Methionine metabolism
1. O-aceytlhomoserine thiol lyase
   O Acetyl L homoserine + Hydrogen sulfide => Acetate + L-Homocysteine + H+  (cytosol)
   Genes: k141_16_156 or k141_39_480

IMP Biosynthesis
1. Phosphoribosylaminoimidazole carboxylase, EC 4.1.1.21
   5-amino-1-(5-phospho-D-ribosyl)imidazole + CO2 <=> 5-amino-1-(5-phospho-D-ribosyl)imidazole-4-carboxylate + H+  (cytosol)
   Genes: k141_16_51 or k141_16_52 or (k141_16_51 and k141_16_52)

Stickland Reaction
1. Branched-chain-amino-acid transaminase
   (S)-3-Methyl-2-oxopentanoate + L-Glutamate <=> 2-Oxoglutarate + L-Isoleucine  (cytosol)
   Genes: k141_16_313
2. D-alanine transaminase, EC 2.6.1.21
   2-Oxoglutarate + D-Alanine <=> D-Glutamate + Pyruvate  (cytosol)
   Genes: k141_43_30

Glycerolipid metabolism
1. Alcohol dehydrogenase  glycerol  NADP, EC 1.1.1.2, 1.1.1.21, 1.1.1.372, 1.1.1.72
   D-Glyceraldehyde + H+ + Nicotinamide adenine dinucleotide phosphate - reduced <=> Glycerol + Nicotinamide adenine dinucleotide phosphate  (cytosol)
   Genes: k141_39_358 or k141_39_445 or k141_41_46

Other Amino Acid Metabolism
1. Amidase, EC 3.5.1.4
   Acetamide + H2O => Acetate + Ammonium  (cytosol)
   Genes: k141_43_51
2. Choline dehydrogenase, EC 1.1.1.1
   Choline + Nicotinamide adenine dinucleotide => Betaine aldehyde + H+ + Nicotinamide adenine dinucleotide - reduced  (cytosol)
   Genes: k141_39_358 or k141_39_445

Phenylalanine, tyrosine and tryptophan biosynthesis
1. Anthranilate synthase 2, EC 4.1.3.27
   Chorismate + Ammonium => Anthranilate + H2O + H+ + Pyruvate  (cytosol)
   Genes: k141_16_463 or k141_39_51 or (k141_16_463 and k141_39_51)

Cofactor and Prosthetic Group Biosynthesis, Pantothenate and CoA Biosynthesis
1. ATP:pantetheine-4'-phosphate adenylyltransferase, EC 2.7.7.3
   ATP + H+ + Pantetheine 4'-phosphate => Dephospho-CoA + Diphosphate  (cytosol)
   Genes: k141_39_256

Alanine, aspartate and glutamate metabolism
1. Aspartate 4-decarboxylase, EC 4.1.1.12
   L-Aspartate + H+ => L-Alanine + CO2  (cytosol)
   Genes: k141_37_8

Cell Envelope Biosynthesis, Cellulose Metabolism
1. Beta glucosidase  periplasmic
   Cellobiose + H2O => 2 D-Glucose  (periplasm)
   Genes: k141_37_34

Other function
1. Choline dehydrogenase  FAD dependent, EC 1.1.99.1
   Choline + Flavin adenine dinucleotide oxidized => Betaine aldehyde + Flavin adenine dinucleotide reduced  (cytosol)
   Genes: k141_16_58

Carbon metabolism
1. MNXR26399
   Carbon monoxide + 2 Oxidized ferredoxin + H2O <=> CO2 + 2 Reduced ferredoxin + 2 H+  (cytosol)

Heavy Metal Tolerance
1. Copper  Cu2  transport out via proton antiport  periplasm
   Copper [cytosol] + H+ [periplasm] + Potassium [periplasm] => Copper [periplasm] + H+ [cytosol] + Potassium [cytosol]
   Genes: k141_30_144

Membrane bioenergetics
1. Menaquinol oxidase  71 protons
   2 H+ [cytosol] + Menaquinol 7 [cytosol] + 0.5 O2 [cytosol] => H2O [cytosol] + 2 H+ [extracellular space] + Menaquinone 7 [cytosol]
   Genes: k141_43_99

Alternate Carbon and Nitrogen source, D Amino acids Metabolism
1. D Amino acid dehydrogenase  D met
   Flavin adenine dinucleotide oxidized + H2O + D-Methionine => 2-keto-4-methylthiobutyrate + Flavin adenine dinucleotide reduced + Ammonium  (cytosol)

One carbon pool by folate
1. Dihydrofolate reductase (NAD+), EC 1.5.1.3
   7,8-Dihydrofolate + H+ + Nicotinamide adenine dinucleotide - reduced => Nicotinamide adenine dinucleotide + 5,6,7,8-Tetrahydrofolate  (cytosol)
   Genes: k141_39_431
2. Glycine cleavage complex, EC 2.1.2.10
   S Aminomethyldihydrolipoylprotein CH6NS2X + 5,6,7,8-Tetrahydrofolate => Dihydrolipolprotein H2S2X + 5,10-Methylenetetrahydrofolate + Ammonium  (cytosol)
   Genes: k141_38_56

NAD Metabolism
1. Deamino-NAD+ nucleotidohydrolase, EC 3.6.1.22, 3.6.1.9
   Deamino-NAD+ + H2O => AMP + 2 H+ + Nicotinate D-ribonucleotide  (cytosol)
   Genes: k141_38_57
2. Nicotinate-mononucleotide adenylyltransferase, EC 6.3.5.1
   ATP + Deamino-NAD+ + L-Glutamine + H2O => AMP + L-Glutamate + H+ + Nicotinamide adenine dinucleotide + Diphosphate  (cytosol)
   Genes: k141_30_19

Pyrimidine catabolism
1. Dihydrouracil dehydrogenase (NADP), EC 1.3.1.2
   5,6-dihydrouracil + Nicotinamide adenine dinucleotide phosphate <=> H+ + Nicotinamide adenine dinucleotide phosphate - reduced + Uracil  (cytosol)
   Genes: k141_16_337

Methionine Salvage
1. Enolase-phosphatase E1, EC 3.1.3.77
   2,3-diketo-5-methylthio-1-phosphopentane + H2O => 1,2-Dihydroxy-5-(methylthio)pent-1-en-3-one + Phosphate  (cytosol)

Cholesterol metabolism
1. Farnesyltranstransferase, EC 2.5.1.29
   Farnesyl diphosphate + Isopentenyl diphosphate => Geranylgeranyl diphosphate + Diphosphate  (cytosol)
   Genes: k141_30_194 or k141_30_50
2. Hydroxymethylglutaryl CoA synthase, EC 2.3.3.10
   Acetoacetyl-CoA + Acetyl-CoA + H2O => Coenzyme A + H+ + Hydroxymethylglutaryl CoA  (cytosol)

Lysine degradation
1. GCDH
   Glutaryl-CoA mitochondria <=> Crotonoyl-CoA + CO2 + H+  (cytosol)

Alternate Carbon, Ascorbate and Aldarate Metabolism
1. Glucoronate dehydrogenase
   D-Glucuronate + H2O + Nicotinamide adenine dinucleotide <=> D-Glucarate + 2 H+ + Nicotinamide adenine dinucleotide - reduced  (cytosol)

Glucan Metabolism
1. Glucan hydrolysis by beta-1,4- and beta-1,3 glucosidase
   Beta-1,3/1,4-glucan (Barley, n=4, Glc beta1->3,4 Glc) + 3 H2O => 4 D-Glucose  (cytosol)
   Genes: k141_37_34 or k141_37_38
2. Glucan hydrolysis by beta-1,4- and beta-1,3 glucosidase
   Beta-1,3/1,4-glucan (Barley, n=6, Glc beta1->3,4 Glc) + 5 H2O => 6 D-Glucose  (cytosol)
   Genes: k141_37_34 or k141_37_38

Glutathione metabolism
1. Glutathione peridoxase, EC 1.11.1.9
   2 Reduced glutathione + Hydrogen peroxide => Oxidized glutathione + 2 H2O  (cytosol)
   Genes: k141_13_31

Hydrogen production
1. Bidirectional [NiFe] Hydrogenase, EC 1.12.1.3, 1.12.1.5
   H+ + Nicotinamide adenine dinucleotide phosphate - reduced <=> Hydrogen + Nicotinamide adenine dinucleotide phosphate  (cytosol)

Phenylacetyl-CoA pathway
1. 3-hydroxyadipyl-CoA dehydrogenase
   (3S)-3-Hydroxyadipyl-CoA => Hydrogen + 3-Oxoadipyl-CoA  (cytosol)
   Genes: k141_16_240

Sulfite metabolism
1. 3-Mercaptopyruvate:Cyanide Sulfurtransferase
   Mercaptopyruvate + Sulfite => Pyruvate + Thiosulfate  (cytosol)

Citrate cycle (TCA cycle)
1. Isocitrate dehydrogenase (NAD), EC 1.1.1.286, 1.1.1.41
   Isocitrate + Nicotinamide adenine dinucleotide <=> 2-Oxoglutarate + CO2 + Nicotinamide adenine dinucleotide - reduced  (cytosol)
   Genes: k141_38_53

Fatty acid elongation
1. B-ketoacyl synthetase (palmitate, n-C16:0), EC 2.3.1.41, 2.3.1.85
   Acetyl-CoA + 20 H+ + 7 Malonyl CoA + 14 Nicotinamide adenine dinucleotide phosphate - reduced => 7 CO2 + 8 Coenzyme A + 6 H2O + Hexadecanoate (n-C16:0) + 14 Nicotinamide adenine dinucleotide phosphate  (cytosol)
   Genes: k141_16_318

L-alpha-aminoadipic acid (L-AAA) biosynthesis
1. R00457
   2-Oxoglutarate + L-Lysine <=> L 2 Aminoadipate 6 semialdehyde + L-Glutamate  (cytosol)

Laminarine Metabolism
1. Laminaribiase
   H2O + Laminaribiose => 2 D-Glucose  (cytosol)
   Genes: k141_37_34 or k141_37_38

Mannan Metabolism
1. Mannase
   H2O + Mannotriose (beta-1,4) => D-Mannose + Mannobiose (beta-1,4)  (cytosol)
2. Mannase
   H2O + Mannobiose (beta-1,4) => 2 D-Mannose  (cytosol)

Alternate Carbon
1. Manose epimerase
   D-Mannose <=> D-Glucose  (cytosol)
   Genes: k141_30_126

Terpenoid backbone biosynthesis
1. MECDPDH4E
   2-C-methyl-D-erythritol 2,4-cyclodiphosphate + Reduced ferredoxin + H+ <=> Oxidized ferredoxin + 1-hydroxy-2-methyl-2-(E)-butenyl 4-diphosphate + H2O  (cytosol)
   Genes: k141_30_197
2. 2C-methyl-D-erythritol 2,4 cyclodiphosphate dehydratase
   2-C-methyl-D-erythritol 2,4-cyclodiphosphate + Nicotinamide adenine dinucleotide phosphate - reduced => 1-hydroxy-2-methyl-2-(E)-butenyl 4-diphosphate + H2O + Nicotinamide adenine dinucleotide phosphate  (cytosol)
   Genes: k141_30_197

Cysteine and methionine metabolism
1. METRR
   L-Methionine <=> D-Methionine  (cytosol)

Cofactor biosynthesis: Folate biosynthesis
1. 5, 10 methylenetetrahydrofolate reductase NADPH, EC 1.5.1.20
   2 H+ + 5,10-Methylenetetrahydrofolate + Nicotinamide adenine dinucleotide phosphate - reduced => 5-Methyltetrahydrofolate + Nicotinamide adenine dinucleotide phosphate  (cytosol)
   Genes: k141_16_330

Nicotinate and nicotinamide metabolism
1. NAPRTase (rev), EC 2.4.2.11
   H+ + Nicotinate + 5-Phospho-alpha-D-ribose 1-diphosphate <=> Nicotinate D-ribonucleotide + Diphosphate  (cytosol)
   Genes: k141_39_262
2. L-aspartate oxidase, EC 1.4.1.21
   L-Aspartate + Nicotinamide adenine dinucleotide => 2 H+ + Iminoaspartate + Nicotinamide adenine dinucleotide - reduced  (cytosol)

Channel-type facilitator
1. Nitrite transport, extracellular
   Nitrite [cytosol] <=> Nitrite [extracellular space]
2. Cation Diffusion Facilitator (Cdf) Tcdb:2.A.4.2.3
   Zinc [extracellular space] => Zinc [cytosol]
   Genes: k141_16_369

Other
1. Ammomnium proton dissociation
   H+ + Ammonia <=> Ammonium  (cytosol)
   Genes: none (spontaneous)

NO3 transport
1. Nitrate transport, extracellular
   Nitrate [extracellular space] <=> Nitrate [cytosol]

Biomass and maintenance functions
1. Nucleoside-triphosphatase (ATP), EC 3.6.1.15, 3.6.1.3, 3.6.1.5, 3.6.1.8, 3.6.3.1, 3.6.3.10, 3.6.3.11, 3.6.3.12, 3.6.3.14, 3.6.3.15, 3.6.3.16, 3.6.3.17, 3.6.3.18, 3.6.3.19, 3.6.3.2, 3.6.3.20, 3.6.3.21, 3.6.3.22, 3.6.3.23, 3.6.3.24, 3.6.3.25, 3.6.3.26, 3.6.3.27, 3.6.3.28, 3.6.3.29, 3.6.3.3, 3.6.3.30, 3.6.3.31, 3.6.3.32, 3.6.3.33, 3.6.3.34, 3.6.3.35, 3.6.3.36, 3.6.3.37, 3.6.3.38, 3.6.3.39, 3.6.3.4, 3.6.3.40, 3.6.3.41, 3.6.3.42, 3.6.3.43, 3.6.3.44, 3.6.3.46, 3.6.3.47, 3.6.3.48, 3.6.3.49, 3.6.3.5, 3.6.3.50, 3.6.3.51, 3.6.3.52, 3.6.3.53, 3.6.3.54, 3.6.3.6, 3.6.3.7, 3.6.3.8, 3.6.3.9, 3.6.4.1, 3.6.4.10, 3.6.4.11, 3.6.4.12, 3.6.4.13, 3.6.4.2, 3.6.4.3, 3.6.4.4, 3.6.4.5, 3.6.4.6, 3.6.4.7, 3.6.4.8, 3.6.4.9
   ATP + H2O => ADP + H+ + Phosphate  (cytosol)
   Genes: k141_27_31
2. ATP maintenance requirement, EC 3.6.1.15, 3.6.1.3, 3.6.1.5
   ATP + H2O => ADP + H+ + Phosphate  (cytosol)

Nitrite metabolism
1. NTRARz
   Nitrate + Reduced thioredoxin => H2O + Nitrite + Oxidized thioredoxin  (cytosol)
   Genes: k141_13_31

Ubiquinone and other terpenoid-quinone biosynthesis
1. R05611
   All-trans-Heptaprenyl diphosphate + Isopentenyl diphosphate => All-trans-Octaprenyl diphosphate + Diphosphate  (cytosol)

ORN transport
1. Ornithine transport via ABC system, EC 3.6.3.21
   ATP [cytosol] + H2O [cytosol] + Ornithine [extracellular space] => ADP [cytosol] + H+ [cytosol] + Ornithine [cytosol] + Phosphate [cytosol]
   Genes: k141_16_34

TCA cycle
1. Pyruvate carboxylase, EC 6.4.1.1
   ATP + Bicarbonate + Pyruvate => ADP + H+ + Oxaloacetate + Phosphate  (cytosol)
   Genes: k141_39_288
2. Pyruvate dehydrogenase (dihydrolipoamide dehydrogenase) reversible, EC 1.8.1.4
   Dihydrolipoamide + Nicotinamide adenine dinucleotide => H+ + Lipoamide + Nicotinamide adenine dinucleotide - reduced  (cytosol)
   Genes: k141_13_30 or k141_16_534

Vitamin B6 metabolism
1. Pyridoxamine-pyruvic transaminase
   Pyridoxamine + Pyruvate <=> L-Alanine + Pyridoxal  (cytosol)
2. Pyridoxine:NADP+ 4-oxidoreductase, EC 1.1.1.65
   H+ + Nicotinamide adenine dinucleotide phosphate - reduced + Pyridoxal => Nicotinamide adenine dinucleotide phosphate + Pyridoxine  (cytosol)
   Genes: k141_39_258

Phenylalanine metabolism
1. Phenethylamine oxidase, EC 1.4.3.21, 1.4.3.22, 1.4.3.4, 1.4.3.6
   H2O + O2 + Phenethylamine => Hydrogen peroxide + Ammonium + Phenylacetaldehyde  (cytosol)

Aromatic Compounds Degradation, Phenylacetyl CoA Catabolom
1. PhenylethylalcoholPQQ oxidoreductase
   Phenylethyl alcohol + Pyrroloquinoline-quinone + H+ => Phenylacetaldehyde + Reduced pyrroloquinoline-quinone  (periplasm)

Pyruvate metabolism/TCA Reactions
1. Phosphoenolpyruvate carboxylase
   Bicarbonate + Phosphoenolpyruvate => Oxaloacetate + Phosphate  (cytosol)
   Genes: k141_39_38

Calvin cycle/Pentose phosphate pathway
1. Phosphoketolase (fructose-6-phosphate utilizing)
   D-Fructose 6-phosphate + Phosphate => Acetyl phosphate + D-Erythrose 4-phosphate + H2O  (cytosol)
   Genes: k141_16_252

Propanoate metabolism
1. Propionyl-CoA carboxylase, EC 6.4.1.3
   ATP + Bicarbonate + Propanoyl-CoA => ADP + H+ + (S)-Methylmalonyl-CoA + Phosphate  (cytosol)
   Genes: k141_39_289 or (k141_39_288 and k141_39_289)

Inorganic polyphosphates metabolism
1. Polyphosphate utilization  GDP dependent
   47 GDP + Polyphosphate 50 => 47 GTP + Inorganic triphosphate  (cytosol)
   Genes: k141_39_152
2. Polyphosphate kinase  PolyP synthesis
   47 ATP + Inorganic triphosphate <=> 47 ADP + Polyphosphate 50  (cytosol)
   Genes: k141_39_152

CoA Biosynthesis
1. 4'-Phosphopantothenate:L-cysteine ligase, EC 6.3.2.5
   D-4'-Phosphopantothenate + ATP + L-Cysteine => N-((R)-4-Phosphopantothenoyl)-L-cysteine + AMP + H+ + Diphosphate  (cytosol)
   Genes: k141_16_10

Translation
1. Pseudouridylate synthase
   Alpha-D-Ribose 5-phosphate + Uracil => H2O + Pseudouridine 5 phosphate  (cytosol)
   Genes: k141_30_164 or k141_39_524

Raffinose Metabolism
1. Raffinose hydrolyzing enzyme, EC 3.2.1.26
   H2O + Raffinose => D-Fructose + Melibiose  (cytosol)
   Genes: k141_30_190

Alternate Carbon source
1. Raffinose hydrolase, EC 3.2.1.26
   H2O + Raffinose => D-Fructose + Melibiose  (periplasm)
   Genes: k141_30_190

Carbohydrate Metabolism
1. Ribokinase reversible
   ATP + D-Ribose => ADP + Alpha-D-Ribose 5-phosphate + H+  (cytosol)
   Genes: k141_43_30

Oxidoreduction of electron transfer metabolites
1. Succinyl-coA reductase (NADPH), EC 1.2.1.76
   H+ + Nicotinamide adenine dinucleotide phosphate - reduced + Succinyl-CoA <=> Coenzyme A + Nicotinamide adenine dinucleotide phosphate + Succinic semialdehyde  (cytosol)
   Genes: k141_39_358

Phosphate and sulfur
1. Sulfite reductase  NADPH2, EC 1.8.1.2
   3 H2O + Hydrogen sulfide + 3 Nicotinamide adenine dinucleotide phosphate <=> 5 H+ + 3 Nicotinamide adenine dinucleotide phosphate - reduced + Sulfite  (cytosol)

Thiamin Biosynthesis
1. THZSN
   L-Cysteine + 1-deoxy-D-xylulose + L-Tyrosine => 4-Hydroxy-benzyl alcohol + 4-Methyl-5-(2-hydroxyethyl)-thiazole + CO2 + H2O + 2 H+ + Ammonium + Pyruvate  (cytosol)
   Genes: k141_39_105

Tryptophan metabolism
1. Tryptophan transaminase, EC 2.6.1.27
   2-Oxoglutarate + L-Tryptophan <=> L-Glutamate + Indolepyruvate  (cytosol)
   Genes: k141_13_19 or k141_37_8 or k141_39_229 or k141_39_279

Aminosugar metabolism
1. UDP-N-acetylglucosamine 4-epimerase, EC 5.1.3.2, 5.1.3.7
   UDP-N-acetyl-D-glucosamine <=> UDP-N-acetyl-D-galactosamine  (cytosol)
   Genes: k141_39_434

Peptidoglycan Metabolism
1. UDP-N-acetylglucosamine-N-acetylmuramyl-(pentapeptide)pyrophosphoryl-undecaprenol N-acetylglucosamine transferase, EC 2.4.1.227
   Undecaprenyl-diphospho-N-acetylmuramoyl-L-alanyl-gamma-D-glutamyl-L-lysyl-D-alanyl-D-alanine + UDP-N-acetyl-D-glucosamine => H+ + Undecaprenyl-diphospho-N-acetylmuramoyl-(N-acetylglucosamine)-L-alanyl-gamma-D-glutamyl-L-lysyl-D-alanyl-D-alanine + UDP  (cytosol)
   Genes: k141_30_129